Cardiolipin Biosynthesis CL(a-13:0/i-20:0/18:2(9Z,11Z)/i-17:0) (SMP0047847, PW048753)

Organism: Homo sapiens
Category: Disease

Steps
1. NADH + Dihydroxyacetone phosphate + Hydrogen Ion => NAD + Glycerol 3-phosphate; catalyst: Glycerol-3-phosphate dehydrogenase [NAD(+)], cytoplasmic (GPD1)
2. Anteisotridecanoyl-CoA + Glycerol 3-phosphate => Coenzyme A + LPA(a-13:0/0:0); catalyst: Glycerol-3-phosphate acyltransferase 1, mitochondrial (GPAM)
3. LPA(a-13:0/0:0) + Isoeicosanoyl-CoA => Coenzyme A + PA(a-13:0/i-20:0); catalyst: 1-acyl-sn-glycerol-3-phosphate acyltransferase epsilon (AGPAT5)
4. Cytidine triphosphate + PA(a-13:0/i-20:0) => CDP-DG(a-13:0/i-20:0) + Pyrophosphate; catalyst: Phosphatidate cytidylyltransferase 2 (CDS2); EC 2.7.7.41
5. CDP-DG(a-13:0/i-20:0) + Glycerol 3-phosphate => Cytidine monophosphate + PGP(a-13:0/i-20:0); catalyst: CDP-diacylglycerol--glycerol-3-phosphate 3-phosphatidyltransferase, mitochondrial (PGS1); EC 2.7.8.5
6. Water + PGP(a-13:0/i-20:0) => PG(a-13:0/i-20:0) + Phosphate; catalyst: Phosphatidylglycerophosphatase and protein-tyrosine phosphatase 1 (PTPMT1)
7. PG(a-13:0/i-20:0) + CDP-DG(18:2(9Z,11Z)/i-17:0) => Cytidine monophosphate + CL(a-13:0/i-20:0/18:2(9Z,11Z)/i-17:0); catalyst: Cardiolipin synthase (CRLS1)

Linked pathways
Glycolysis via Dihydroxyacetone phosphate

Proteins
Phosphatidate cytidylyltransferase 2 (CDS2, O95674); Cardiolipin synthase (CRLS1, Q9UJA2); CDP-diacylglycerol--glycerol-3-phosphate 3-phosphatidyltransferase, mitochondrial (PGS1, Q32NB8); Glycerol-3-phosphate acyltransferase 1, mitochondrial (GPAM, Q9HCL2); Glycerol-3-phosphate dehydrogenase [NAD(+)], cytoplasmic (GPD1, P21695); Phosphatidylglycerophosphatase and protein-tyrosine phosphatase 1 (PTPMT1, Q8WUK0); 1-acyl-sn-glycerol-3-phosphate acyltransferase epsilon (AGPAT5, Q9NUQ2)

Metabolites
Anteisotridecanoyl-CoA; CDP-DG(18:2(9Z,11Z)/i-17:0); CDP-DG(a-13:0/i-20:0); CL(a-13:0/i-20:0/18:2(9Z,11Z)/i-17:0); Coenzyme A; Cytidine monophosphate; Cytidine triphosphate; Dihydroxyacetone phosphate; Glycerol 3-phosphate; Hydrogen Ion; Isoeicosanoyl-CoA; LPA(a-13:0/0:0); NAD; NADH; PA(a-13:0/i-20:0); PG(a-13:0/i-20:0); PGP(a-13:0/i-20:0); Phosphate; Pyrophosphate; Water

Summary
Cardiolipin (CL) is an important component of the inner mitochondrial membrane where it constitutes about 20% of the total lipid composition. It is essential for the optimal function of numerous enzymes that are involved in mitochondrial energy metabolism. (Wikipedia) Cardiolipin biosynthesis occurs mainly in the mitochondria, but there also exists an alternative synthesis route for CDP-diacylglycerol that takes place in the endoplasmic reticulum. This second route may supplement this pathway. All membrane-localized enzymes are coloured dark green in the image. First, dihydroxyacetone phosphate (or glycerone phosphate) from glycolysis is used by the cytosolic enzyme glycerol-3-phosphate dehydrogenase [NAD(+)] to synthesize sn-glycerol 3-phosphate. Second, the mitochondrial outer membrane enzyme glycerol-3-phosphate acyltransferase esterifies an acyl-group to the sn-1 position of sn-glycerol 3-phosphate to form 1-acyl-sn-glycerol 3-phosphate (lysophosphatidic acid or LPA). Third, the enzyme 1-acyl-sn-glycerol-3-phosphate acyltransferase converts LPA into phosphatidic acid (PA or 1,2-diacyl-sn-glycerol 3-phosphate) by esterifying an acyl-group to the sn-2 position of the glycerol backbone. PA is then transferred to the inner mitochondrial membrane to continue cardiolipin synthesis. Fourth, magnesium-dependent phosphatidate cytidylyltransferase catalyzes the conversion of PA into CDP-diacylglycerol. Fifth, CDP-diacylglycerol--glycerol-3-phosphate 3-phosphatidyltransferase synthesizes phosphatidylglycerophosphate (PGP). Sixth, phosphatidylglycerophosphatase and protein-tyrosine phosphatase dephosphorylates PGP to form phosphatidylglycerol (PG). Last, cardiolipin synthase catalyzes the synthesis of cardiolipin by transferring a phosphatidyl group from a second CDP-diacylglycerol to PG. It requires a divalent metal cation cofactor. Newly synthesized cardiolipins undergo remodeling, a process carried out by the enzyme tafazzin. A mutated tafazzin gene disrupts this post-synthetic remodeling and causes Barth syndrome (BTHS), an X-linked human disease (PMID: 16973164). BTHS patients seem to lack acyl specificity and consequently, many potential cardiolipin species can exist (PMID: 16226238).

References
PMID 16678169, PMID 21173190, PMID 22409430, PMID 18238778, PMID 16460752, PMID 24549054, PMID 7772607, PMID 14702039, PMID 17974005